# Metabolic pathways - Purpureocillium takamizusanense (part 8 of 9)
KEGG pathway ptkz01100
Organism: Purpureocillium takamizusanense (Eukaryotes > Fungi > Ascomycetes > Sordariomycetes)
The steps and any description are KEGG's general ones. This genome's genes are matched to them by orthology.

Further reactions
  Molybdoenzyme molybdenum cofactor <=> Thio-molybdenum cofactor. Molybdoenzyme molybdenum cofactor + L-Cysteine + Reduced acceptor + H+ <=> Thio-molybdenum cofactor + L-Alanine + H2O + Acceptor (R11583, EC 2.8.1.9). Catalysed by molybdenum cofactor sulfurtransferase: JDV02_007016.
  Dopamine <=> 3,4-Dihydroxyphenylacetaldehyde. Dopamine + H2O + Oxygen <=> 3,4-Dihydroxyphenylacetaldehyde + Ammonia + Hydrogen peroxide (R04300, EC 1.4.3.21, 1.4.3.4). Catalysed by monoamine oxidase: JDV02_004677, JDV02_004802, JDV02_009142; primary-amine oxidase: JDV02_000415, JDV02_002803, JDV02_010588, AMO1.
  Dopamine <=> 3-Methoxytyramine. S-Adenosyl-L-methionine + Dopamine <=> S-Adenosyl-L-homocysteine + 3-Methoxytyramine (R04301, EC 2.1.1.6). Catalysed by catechol O-methyltransferase: JDV02_002895.
  3-Methoxytyramine <=> 3-Methoxy-4-hydroxyphenylacetaldehyde. 3-Methoxytyramine + H2O + Oxygen <=> 3-Methoxy-4-hydroxyphenylacetaldehyde + Hydrogen peroxide + Ammonia (R04890, EC 1.4.3.4). Catalysed by monoamine oxidase: JDV02_004677, JDV02_004802, JDV02_009142.
  Homovanillate <=> 3,4-Dihydroxyphenylacetate. S-Adenosyl-L-methionine + 3,4-Dihydroxyphenylacetate <=> S-Adenosyl-L-homocysteine + Homovanillate (R03304, EC 2.1.1.6). Catalysed by catechol O-methyltransferase: JDV02_002895.
  5-Oxoproline <=> L-Glutamate. ATP + 5-Oxoproline + 2 H2O <=> ADP + Orthophosphate + L-Glutamate (R00251, EC 3.5.2.9). Catalysed by 5-oxoprolinase (ATP-hydrolysing): JDV02_006707.
  Propanoate <=> Propanoyl-CoA. ATP + Propanoate + CoA <=> AMP + Diphosphate + Propanoyl-CoA (R00925, EC 6.2.1.1, 6.2.1.17). Catalysed by acetyl-CoA synthetase: ACS2; propionyl-CoA synthetase: JDV02_006797.
  Propanoate <=> Propanoyl phosphate. ATP + Propanoate <=> ADP + Propanoyl phosphate (R01353, EC 2.7.2.1). Catalysed by acetate kinase: JDV02_001749.
  D-Tagatose 6-phosphate <=> D-Tagatose 1,6-bisphosphate. D-Tagatose 6-phosphate + ATP <=> D-Tagatose 1,6-bisphosphate + ADP (R03236, EC 2.7.1.11). Catalysed by 6-phosphofructokinase 1: PFK1.
  D-Tagatose 6-phosphate <=> D-Tagatose 1,6-bisphosphate. CTP + D-Tagatose 6-phosphate <=> CDP + D-Tagatose 1,6-bisphosphate (R03237, EC 2.7.1.11). Catalysed by 6-phosphofructokinase 1: PFK1.
  D-Tagatose 6-phosphate <=> D-Tagatose 1,6-bisphosphate. UTP + D-Tagatose 6-phosphate <=> UDP + D-Tagatose 1,6-bisphosphate (R03238, EC 2.7.1.11). Catalysed by 6-phosphofructokinase 1: PFK1.
  D-Tagatose 6-phosphate <=> D-Tagatose 1,6-bisphosphate. ITP + D-Tagatose 6-phosphate <=> IDP + D-Tagatose 1,6-bisphosphate (R03239, EC 2.7.1.11). Catalysed by 6-phosphofructokinase 1: PFK1.
  myo-Inositol 4-phosphate <=> myo-Inositol. myo-Inositol 4-phosphate + H2O <=> myo-Inositol + Orthophosphate (R01186, EC 3.1.3.25). Catalysed by myo-inositol-1(or 4)-monophosphatase: JDV02_003517, JDV02_007971.
  D-myo-Inositol 1,4,5-trisphosphate <=> 1D-myo-Inositol 1,4,5,6-tetrakisphosphate. ATP + D-myo-Inositol 1,4,5-trisphosphate <=> ADP + 1D-myo-Inositol 1,4,5,6-tetrakisphosphate (R05800, EC 2.7.1.151). Catalysed by inositol-polyphosphate multikinase: JDV02_003224.
  1D-myo-Inositol 1,4,5,6-tetrakisphosphate <=> 1D-myo-Inositol 1,3,4,5,6-pentakisphosphate. ATP + 1D-myo-Inositol 1,4,5,6-tetrakisphosphate <=> ADP + 1D-myo-Inositol 1,3,4,5,6-pentakisphosphate (R05801, EC 2.7.1.151). Catalysed by inositol-polyphosphate multikinase: JDV02_003224.
  Glycerone <=> Glycerol. Glycerol + NADP+ <=> Glycerone + NADPH + H+ (R01039, EC 1.1.1.156). Catalysed by glycerol 2-dehydrogenase (NADP+): JDV02_002180.
  4-Aminobutyraldehyde <=> 4-Aminobutanoate. 4-Aminobutyraldehyde + NADP+ + H2O <=> 4-Aminobutanoate + NADPH + H+ (R01986, EC 1.2.1.3). Catalysed by aldehyde dehydrogenase (NAD+): JDV02_000098, JDV02_002801, ALD5, ALD2_1, ALD2_3.
  4-Aminobutyraldehyde <=> 4-Aminobutanoate. 4-Aminobutyraldehyde + NAD+ + H2O <=> 4-Aminobutanoate + NADH + H+ (R02549, EC 1.2.1.3). Catalysed by aldehyde dehydrogenase (NAD+): JDV02_000098, JDV02_002801, ALD5, ALD2_1, ALD2_3.
  N-Methylputrescine <=> 1-Methylpyrrolinium. N-Methylputrescine + Oxygen + H+ <=> 1-Methylpyrrolinium + Hydrogen peroxide + Ammonia (R04027, EC 1.4.3.21). Catalysed by primary-amine oxidase: JDV02_000415, JDV02_002803, JDV02_010588, AMO1.
  Spermidine <=> 1,3-Diaminopropane + 4-Aminobutyraldehyde. Spermidine + Oxygen + H2O <=> 1,3-Diaminopropane + 4-Aminobutyraldehyde + Hydrogen peroxide (R01914, EC 1.5.3.14). Catalysed by polyamine oxidase: JDV02_004049.
  5-Hydroxy-L-tryptophan <=> 5-Hydroxy-N-formylkynurenine. 5-Hydroxy-L-tryptophan + Oxygen <=> 5-Hydroxy-N-formylkynurenine (R02702, EC 1.13.11.52). Catalysed by indoleamine 2,3-dioxygenase: BNA2_1, BNA2_2, JDV02_006827, JDV02_008848.
  L-Noradrenaline <=> 3,4-Dihydroxymandelaldehyde. L-Noradrenaline + H2O + Oxygen <=> 3,4-Dihydroxymandelaldehyde + Ammonia + Hydrogen peroxide (R02532, EC 1.4.3.4). Catalysed by monoamine oxidase: JDV02_004677, JDV02_004802, JDV02_009142.
  3,4-Dihydroxymandelaldehyde <=> L-Adrenaline. L-Adrenaline + H2O + Oxygen <=> 3,4-Dihydroxymandelaldehyde + Methylamine + Hydrogen peroxide (R02919, EC 1.4.3.4). Catalysed by monoamine oxidase: JDV02_004677, JDV02_004802, JDV02_009142.
  L-Adrenaline <=> L-Metanephrine. S-Adenosyl-L-methionine + L-Adrenaline <=> S-Adenosyl-L-homocysteine + L-Metanephrine (R02920, EC 2.1.1.6). Catalysed by catechol O-methyltransferase: JDV02_002895.
  L-Metanephrine <=> 3-Methoxy-4-hydroxyphenylglycolaldehyde. L-Metanephrine + H2O + Oxygen <=> 3-Methoxy-4-hydroxyphenylglycolaldehyde + Hydrogen peroxide + Methylamine (R04894, EC 1.4.3.4). Catalysed by monoamine oxidase: JDV02_004677, JDV02_004802, JDV02_009142.
  3,4-Dihydroxymandelaldehyde <=> 3,4-Dihydroxyphenylethyleneglycol. 3,4-Dihydroxyphenylethyleneglycol + NAD+ <=> 3,4-Dihydroxymandelaldehyde + NADH + H+ (R04880, EC 1.1.1.1). Catalysed by S-(hydroxymethyl)glutathione dehydrogenase / alcohol dehydrogenase: FDH1_2; alcohol dehydrogenase, propanol-preferring: ADH1.
  3,4-Dihydroxyphenylethyleneglycol <=> 3-Methoxy-4-hydroxyphenylethyleneglycol. S-Adenosyl-L-methionine + 3,4-Dihydroxyphenylethyleneglycol <=> S-Adenosyl-L-homocysteine + 3-Methoxy-4-hydroxyphenylethyleneglycol (R04881, EC 2.1.1.6). Catalysed by catechol O-methyltransferase: JDV02_002895.
  3,4-Dihydroxymandelate <=> 3-Methoxy-4-hydroxymandelate. S-Adenosyl-L-methionine + 3,4-Dihydroxymandelate <=> S-Adenosyl-L-homocysteine + 3-Methoxy-4-hydroxymandelate (R04887, EC 2.1.1.6). Catalysed by catechol O-methyltransferase: JDV02_002895.
  L-Noradrenaline <=> L-Normetanephrine. S-Adenosyl-L-methionine + L-Noradrenaline <=> S-Adenosyl-L-homocysteine + L-Normetanephrine (R02534, EC 2.1.1.6). Catalysed by catechol O-methyltransferase: JDV02_002895.
  L-Normetanephrine <=> 3-Methoxy-4-hydroxyphenylglycolaldehyde. L-Normetanephrine + H2O + Oxygen <=> 3-Methoxy-4-hydroxyphenylglycolaldehyde + Ammonia + Hydrogen peroxide (R04893, EC 1.4.3.4). Catalysed by monoamine oxidase: JDV02_004677, JDV02_004802, JDV02_009142.
  L-Glutamate 5-semialdehyde <=> L-Glutamate. L-Glutamate 5-semialdehyde + NAD+ + H2O <=> L-Glutamate + NADH + H+ (R00245, EC 1.2.1.88). Catalysed by 1-pyrroline-5-carboxylate dehydrogenase: PUT2, JDV02_004121, JDV02_009534.
  3'-Phosphoadenylyl sulfate <=> Adenylyl sulfate. 3'-Phosphoadenylyl sulfate + H2O <=> Adenylyl sulfate + Orthophosphate (R00508, EC 3.1.3.7). Catalysed by 3'(2'), 5'-bisphosphate nucleotidase: JDV02_001175, MET22 (JDV02_004505), JDV02_010309.
  D-Galactose <=> D-Galactonate. D-Galactose + Oxygen + H2O <=> D-Galactonate + Hydrogen peroxide (R01098, EC 1.1.3.9). Catalysed by galactose oxidase: JDV02_009561.
  Arabinan <=> L-Arabinose. Arabinan + H2O <=> Arabinan + L-Arabinose (R01762, EC 3.2.1.55). Catalysed by alpha-L-arabinofuranosidase: JDV02_000291; non-reducing end alpha-L-arabinofuranosidase: ABF1 (JDV02_008884).
  Lactose <=> alpha-D-Glucose + D-Galactose. Lactose + H2O <=> alpha-D-Glucose + D-Galactose (R01678, EC 3.2.1.23). Catalysed by beta-galactosidase: JDV02_004337, LAC4 (JDV02_010033).
  Raffinose <=> Sucrose. Raffinose + H2O <=> D-Galactose + Sucrose (R01103, EC 3.2.1.22). Catalysed by alpha-galactosidase: JDV02_003417, AGL2 (JDV02_004097), JDV02_005706, JDV02_008335, JDV02_008337.
  Raffinose <=> Melibiose. Raffinose + H2O <=> Melibiose + D-Fructose (R02410, EC 3.2.1.26). Catalysed by beta-fructofuranosidase: INV1, JDV02_009683.
  Melibiose <=> D-Glucose. Melibiose + H2O <=> D-Galactose + D-Glucose (R01101, EC 3.2.1.22). Catalysed by alpha-galactosidase: JDV02_003417, AGL2, JDV02_005706, JDV02_008335, JDV02_008337.
  Stachyose <=> D-Gal alpha 1->6D-Gal alpha 1->6D-Glucose. Stachyose + H2O <=> D-Gal alpha 1->6D-Gal alpha 1->6D-Glucose + D-Fructose (R03635, EC 3.2.1.26). Catalysed by beta-fructofuranosidase: INV1, JDV02_009683.
  D-Gal alpha 1->6D-Gal alpha 1->6D-Glucose <=> D-Galactose. D-Gal alpha 1->6D-Gal alpha 1->6D-Glucose + H2O <=> D-Galactose + Melibiose (R05549, EC 3.2.1.22). Catalysed by alpha-galactosidase: JDV02_003417, AGL2, JDV02_005706, JDV02_008335, JDV02_008337.
  Raffinose <=> Stachyose. Stachyose + H2O <=> Raffinose + D-Galactose (R03634, EC 3.2.1.22). Catalysed by alpha-galactosidase: JDV02_003417, AGL2, JDV02_005706, JDV02_008335, JDV02_008337.
  1-Alkyl-2-acylglycerol <=> 1-Alkyl-2-acylglycerophosphoethanolamine. CDP-ethanolamine + 1-Alkyl-2-acylglycerol <=> CMP + 1-Alkyl-2-acylglycerophosphoethanolamine (R06364, EC 2.7.8.1). Catalysed by ethanolaminephosphotransferase: JDV02_008998, EPT1.
  sn-Glycerol 3-phosphate <=> Glycerol. sn-Glycerol 3-phosphate + H2O <=> Glycerol + Orthophosphate (R00841, EC 3.1.3.21). Catalysed by glycerol-1-phosphatase: GPP1 (JDV02_001183).
  sn-Glycerol 3-phosphate <=> Glycerone phosphate. sn-Glycerol 3-phosphate + NAD+ <=> Glycerone phosphate + NADH + H+ (R00842, EC 1.1.1.8). Catalysed by glycerol-3-phosphate dehydrogenase (NAD+): GPD1_1 (JDV02_003317).
  sn-Glycerol 3-phosphate <=> Glycerol. ATP + Glycerol <=> ADP + sn-Glycerol 3-phosphate (R00847, EC 2.7.1.30). Catalysed by glycerol kinase: GUT1_1 (JDV02_004636), GUT1_2 (JDV02_006940).
  sn-Glycerol 3-phosphate <=> Glycerone phosphate. sn-Glycerol 3-phosphate + FAD <=> Glycerone phosphate + FADH2 (R00848, EC 1.1.5.3). Catalysed by glycerol-3-phosphate dehydrogenase: GUT2_1 (JDV02_002687), GUT2_2 (JDV02_006938).
  1-Acyl-sn-glycerol 3-phosphate <=> Acylglycerone phosphate. 1-Acyl-sn-glycerol 3-phosphate + NADP+ <=> Acylglycerone phosphate + NADPH + H+ (R02756, EC 1.1.1.101). Catalysed by 1-acylglycerone phosphate reductase: AYR1_1 (JDV02_004355).
  O-Alkylglycerone phosphate <=> 1-Alkyl-sn-glycero-3-phosphate. 1-Alkyl-sn-glycero-3-phosphate + NADP+ <=> O-Alkylglycerone phosphate + NADPH + H+ (R04360, EC 1.1.1.101). Catalysed by 1-acylglycerone phosphate reductase: AYR1_1.
  2-Acetyl-1-alkyl-sn-glycero-3-phosphocholine <=> 1-Organyl-2-lyso-sn-glycero-3-phosphocholine. Acetyl-CoA + 1-Organyl-2-lyso-sn-glycero-3-phosphocholine <=> CoA + 2-Acetyl-1-alkyl-sn-glycero-3-phosphocholine (R03437, EC 2.3.1.67). Catalysed by lysophospholipid acyltransferase: ale1.
  1-Organyl-2-lyso-sn-glycero-3-phosphocholine <=> 1-Radyl-2-acyl-sn-glycero-3-phosphocholine. 1-Radyl-2-acyl-sn-glycero-3-phosphocholine + H2O <=> 1-Organyl-2-lyso-sn-glycero-3-phosphocholine + Carboxylate (R07387, EC 3.1.1.4). Catalysed by TAG lipase / steryl ester hydrolase / phospholipase A2 / LPA acyltransferase: TGL5; cytosolic phospholipase A2: JDV02_007968.
  2-Acetyl-1-alkyl-sn-glycero-3-phosphocholine <=> 1-Organyl-2-lyso-sn-glycero-3-phosphocholine. 2-Acetyl-1-alkyl-sn-glycero-3-phosphocholine + H2O <=> 1-Organyl-2-lyso-sn-glycero-3-phosphocholine + Acetate (R04452, EC 3.1.1.47). Catalysed by platelet-activating factor acetylhydrolase: JDV02_000329, JDV02_004835, JDV02_008933; platelet-activating factor acetylhydrolase IB subunit alpha: LIS1 (JDV02_003233).
  1,2-Diacyl-sn-glycerol <=> Triacylglycerol. Phospholipid + 1,2-Diacyl-sn-glycerol <=> Lysophospholipid + Triacylglycerol (R05333, EC 2.3.1.158). Catalysed by phospholipid:diacylglycerol acyltransferase: LRO1 (JDV02_003712).
  1,2-Diacyl-sn-glycerol <=> Phosphatidate. CTP + 1,2-Diacyl-sn-glycerol <=> CDP + Phosphatidate (R09944, EC 2.7.1.174). Catalysed by diacylglycerol kinase (CTP): DGK1 (JDV02_006035).
  N-Acetyl-D-glucosamine 6-phosphate <=> D-Glucosamine 6-phosphate. N-Acetyl-D-glucosamine 6-phosphate + H2O <=> D-Glucosamine 6-phosphate + Acetate (R02059, EC 3.5.1.25). Catalysed by N-acetylglucosamine-6-phosphate deacetylase: NAG2_2 (JDV02_008472).
  N-Acetyl-D-glucosamine 6-phosphate <=> N-Acetylmuramic acid 6-phosphate. (R)-Lactate + N-Acetyl-D-glucosamine 6-phosphate <=> N-Acetylmuramic acid 6-phosphate + H2O (R08555, EC 4.2.1.126). Catalysed by N-acetylmuramic acid 6-phosphate etherase: JDV02_003899, JDV02_010748.
  cis-4-Hydroxy-D-proline <=> 1-Pyrroline-4-hydroxy-2-carboxylate. cis-4-Hydroxy-D-proline + Oxygen <=> 1-Pyrroline-4-hydroxy-2-carboxylate + Hydrogen peroxide (R04221, EC 1.4.3.3). Catalysed by D-amino-acid oxidase: DAO1_1, IFG3_1, DAO1_2, IFG3_2, JDV02_008685, JDV02_010045.
  3-(Methylthio)propanoate <=> 1,2-Dihydroxy-5-(methylthio)pent-1-en-3-one. 1,2-Dihydroxy-5-(methylthio)pent-1-en-3-one + Oxygen <=> 3-(Methylthio)propanoate + Formate + CO (R07363, EC 1.13.11.53). Catalysed by 1,2-dihydroxy-3-keto-5-methylthiopentene dioxygenase: ADI1_2.
  1-Aminocyclopropane-1-carboxylate <=> 2-Oxobutanoate. 1-Aminocyclopropane-1-carboxylate + H2O <=> 2-Oxobutanoate + Ammonia (R00997, EC 3.5.99.7). Catalysed by 1-aminocyclopropane-1-carboxylate deaminase: JDV02_004263.
  Methanol <=> Formaldehyde. Methanol + Oxygen <=> Formaldehyde + Hydrogen peroxide (R00608, EC 1.1.3.13). Catalysed by alcohol oxidase: JDV02_003482.
  Phytic acid <=> 1-Diphosinositol pentakisphosphate. ATP + Phytic acid <=> ADP + 1-Diphosinositol pentakisphosphate (R05799, EC 2.7.4.24). Catalysed by inositol-hexakisphosphate/diphosphoinositol-pentakisphosphate 1-kinase: VIP1 (JDV02_007571).
  1-Diphosinositol pentakisphosphate <=> 1D-myo-Inositol 1,5-bis(diphosphate) 2,3,4,6-tetrakisphosphate. ATP + 1-Diphosinositol pentakisphosphate <=> ADP + 1D-myo-Inositol 1,5-bis(diphosphate) 2,3,4,6-tetrakisphosphate (R10548, EC 2.7.4.21). Catalysed by inositol-hexakisphosphate 5-kinase: KCS1 (JDV02_010394).
  Phytic acid <=> 5-PP-InsP5. ATP + Phytic acid <=> ADP + 5-PP-InsP5 (R09087, EC 2.7.4.21). Catalysed by inositol-hexakisphosphate 5-kinase: KCS1.
  5-PP-InsP5 <=> 1D-myo-Inositol 1,5-bis(diphosphate) 2,3,4,6-tetrakisphosphate. ATP + 5-PP-InsP5 <=> ADP + 1D-myo-Inositol 1,5-bis(diphosphate) 2,3,4,6-tetrakisphosphate (R08964, EC 2.7.4.24). Catalysed by inositol-hexakisphosphate/diphosphoinositol-pentakisphosphate 1-kinase: VIP1.
  1-Acylglycerol <=> 1,2-Diacyl-sn-glycerol. Acyl-CoA + 1-Acylglycerol <=> CoA + 1,2-Diacyl-sn-glycerol (R03755, EC 2.3.1.22). Catalysed by 2-acylglycerol O-acyltransferase 2: DGA1 (JDV02_001807).
  1-Acylglycerol <=> 1,2-Diacyl-sn-glycerol. 2,3-Dehydroacyl-CoA + 1-Acylglycerol <=> CoA + 1,2-Diacyl-sn-glycerol (R03756, EC 2.3.1.22). Catalysed by 2-acylglycerol O-acyltransferase 2: DGA1.
  Lactosylceramide <=> Globotriaosylceramide. H2O + Globotriaosylceramide <=> D-Galactose + Lactosylceramide (R05961, EC 3.2.1.22). Catalysed by alpha-galactosidase: JDV02_003417, AGL2, JDV02_005706, JDV02_008335, JDV02_008337.
  Globotriaosylceramide <=> Globoside. H2O + Globoside <=> N-Acetyl-D-galactosamine + Globotriaosylceramide (R05963, EC 3.2.1.52). Catalysed by hexosaminidase: NAG2_1, HEX1, JDV02_009761, JDV02_010021.
  GM3 <=> GM2. GM2 + H2O <=> GM3 + N-Acetyl-D-galactosamine (R06004, EC 3.2.1.52). Catalysed by hexosaminidase: NAG2_1, HEX1, JDV02_009761, JDV02_010021.
  Phosphatidylethanolamine <=> Phosphatidate. Phosphatidylethanolamine + H2O <=> Ethanolamine + Phosphatidate (R02051, EC 3.1.4.4). Catalysed by phospholipase D1/2: SPO14, JDV02_007957.
  CDP-diacylglycerol <=> Phosphatidylglycerophosphate. CDP-diacylglycerol + sn-Glycerol 3-phosphate <=> CMP + Phosphatidylglycerophosphate (R01801, EC 2.7.8.5). Catalysed by CDP-diacylglycerol---glycerol-3-phosphate 3-phosphatidyltransferase: PGS1 (JDV02_005647).
  Phosphatidylglycerophosphate <=> Phosphatidylglycerol. Phosphatidylglycerophosphate + H2O <=> Phosphatidylglycerol + Orthophosphate (R02029, EC 3.1.3.27). Catalysed by phosphatidylglycerophosphatase: JDV02_004990.
  CDP-diacylglycerol + Phosphatidylglycerol <=> Cardiolipin. Phosphatidylglycerol + CDP-diacylglycerol <=> Cardiolipin + CMP (R02030, EC 2.7.8.41). Catalysed by cardiolipin synthase (CMP-forming): JDV02_002710.
  D-Glucose 6-phosphate <=> D-Glucose. ATP + D-Glucose <=> ADP + D-Glucose 6-phosphate (R00299, EC 2.7.1.1). Catalysed by hexokinase: hxk1, JDV02_008168, NAG5, GLK1.
  D-Glucose 6-phosphate <=> D-Fructose 6-phosphate (R00771, EC 5.3.1.9). Catalysed by glucose-6-phosphate isomerase: PGI1.
  D-Glucose 6-phosphate <=> 1D-myo-Inositol 3-phosphate (R07324, EC 5.5.1.4). Catalysed by myo-inositol-1-phosphate synthase: INO1 (JDV02_006614).
  D-Ornithine <=> 5-Amino-2-oxopentanoic acid. D-Ornithine + H2O + Oxygen <=> 5-Amino-2-oxopentanoic acid + Ammonia + Hydrogen peroxide (R02457, EC 1.4.3.3). Catalysed by D-amino-acid oxidase: DAO1_1, IFG3_1, DAO1_2, IFG3_2, JDV02_008685, JDV02_010045.
  D-Ornithine <=> D-Arginine. D-Arginine + H2O <=> D-Ornithine + Urea (R02458, EC 3.5.3.10). Catalysed by guanidinobutyrase / D-arginase: JDV02_007327, JDV02_007501, JDV02_008956.
  Lactosylceramide <=> Glucosylceramide. Lactosylceramide + H2O <=> Glucosylceramide + D-Galactose (R03355, EC 3.2.1.23). Catalysed by beta-galactosidase: JDV02_004337, LAC4.
  Lactosylceramide sulfate <=> Gangliotriaosylceramide-II3 sulfate. Gangliotriaosylceramide-II3 sulfate + H2O <=> Lactosylceramide sulfate + N-Acetyl-D-galactosamine (R12963, EC 3.2.1.52). Catalysed by hexosaminidase: NAG2_1, HEX1, JDV02_009761, JDV02_010021.
  Glutathione <=> Cys-Gly. Glutathione + H2O <=> Cys-Gly + L-Glutamate (R00494, EC 3.4.19.13). Catalysed by gamma-glutamyltranspeptidase / glutathione hydrolase: JDV02_002382, JDV02_005963, JDV02_007278.
  Cys-Gly <=> Glycine + L-Cysteine. Cys-Gly + H2O <=> L-Cysteine + Glycine (R00899, EC 3.4.13.-). Catalysed by Cys-Gly metallodipeptidase DUG1: JDV02_002249.
  Glutathione <=> (5-L-Glutamyl)-L-amino acid. Glutathione + L-Amino acid <=> Cys-Gly + (5-L-Glutamyl)-L-amino acid (R01262, EC 2.3.2.2). Catalysed by gamma-glutamyltranspeptidase / glutathione hydrolase: JDV02_002382, JDV02_005963, JDV02_007278.
  Glutathione <=> R-S-Glutathione. RX + Glutathione <=> Halide + R-S-Glutathione (R03522, EC 2.5.1.18). Catalysed by glutathione S-transferase: JDV02_000254, JDV02_001745, GTT1 (JDV02_002751), JDV02_002913, GST2_1 (JDV02_004454), JDV02_004727, JDV02_006573, JDV02_007261, GST2_2 (JDV02_008378), JDV02_010207, JDV02_010719; glutathione S-transferase kappa 1: JDV02_000787.
  R-S-Glutathione <=> R-S-Cysteinylglycine. R-S-Glutathione + H2O <=> R-S-Cysteinylglycine + L-Glutamate (R03916, EC 2.3.2.2). Catalysed by gamma-glutamyltranspeptidase / glutathione hydrolase: JDV02_002382, JDV02_005963, JDV02_007278.
  R-S-Cysteinylglycine <=> S-Substituted L-cysteine. R-S-Cysteinylglycine + H2O <=> S-Substituted L-cysteine + Glycine (R04951, EC 3.4.13.-). Catalysed by Cys-Gly metallodipeptidase DUG1: JDV02_002249.
  Glutathione disulfide <=> Glutathione. 2 Glutathione + NADP+ <=> Glutathione disulfide + NADPH + H+ (R00115, EC 1.8.1.7). Catalysed by glutathione reductase (NADPH): GLR1 (JDV02_006115).
  Glutathione <=> 5-Oxoproline + Cys-Gly. Glutathione <=> Cys-Gly + 5-Oxoproline (R11861, EC 4.3.2.7). Catalysed by glutathione-specific gamma-glutamylcyclotransferase: JDV02_001336.
  Glutathione disulfide <=> Glutathione. 2 Glutathione + ROOH <=> Glutathione disulfide + H2O + ROH (R12578, EC 1.11.1.27). Catalysed by glutaredoxin/glutathione-dependent peroxiredoxin: PRX1 (JDV02_010579).
  Dolichyl diphosphate <=> Dolichyl phosphate. Dolichyl diphosphate + H2O <=> Dolichyl phosphate + Orthophosphate (R01004, EC 3.6.1.43). Catalysed by dolichyldiphosphatase: JDV02_005248.
  Fusarinine C <=> Triacetylfusarinine C. Fusarinine C + 3 Acetyl-CoA <=> Triacetylfusarinine C + 3 CoA (R13755, EC 2.3.1.-). Catalysed by fusarinine C N2-transacetylase: JDV02_004266.
  Nitroalkane <=> Nitrite. Ethylnitronate + Oxygen + Reduced FMN <=> Acetaldehyde + Nitrite + FMN + H2O (R00025, EC 1.13.12.16). Catalysed by nitronate monooxygenase: JDV02_002060, JDV02_003292, JDV02_006720.
  P1,P3-Bis(5'-adenosyl) triphosphate <=> ADP. P1,P3-Bis(5'-adenosyl) triphosphate + H2O <=> ADP + AMP (R00187, EC 3.6.1.29). Catalysed by bis(5'-adenosyl)-triphosphatase: HNT2 (JDV02_007764).
  4-Hydroxy-2-oxoglutarate <=> Glyoxylate. 4-Hydroxy-2-oxoglutarate <=> Pyruvate + Glyoxylate (R00470, EC 4.1.3.16). Catalysed by 4-hydroxy-2-oxoglutarate aldolase: JDV02_004118, JDV02_005453, JDV02_008698, JDV02_009402, JDV02_010296.
  L-Asparagine <=> L-Aspartate. L-Asparagine + H2O <=> L-Aspartate + Ammonia (R00485, EC 3.5.1.1). Catalysed by L-asparaginase: JDV02_004371, JDV02_007166.
  Formamide <=> Ammonia. Formamide + H2O <=> Formate + Ammonia (R00524, EC 3.5.1.49). Catalysed by formamidase: JDV02_002387.
  Nitrile <=> Ammonia. Nitrile + 2 H2O <=> Carboxylate + Ammonia (R00540, EC 3.5.5.1). Catalysed by nitrilase: JDV02_010469.
  L-Asparagine <=> L-Aspartate. ATP + L-Aspartate + L-Glutamine + H2O <=> AMP + Diphosphate + L-Asparagine + L-Glutamate (R00578, EC 6.3.5.4). Catalysed by asparagine synthase (glutamine-hydrolysing): ASN1 (JDV02_002334).
  ITP <=> IDP. ITP + H2O <=> IDP + Orthophosphate (R00719, EC 3.6.1.5). Catalysed by Golgi apyrase: YND1.
  IDP <=> IMP. IDP + H2O <=> IMP + Orthophosphate (R00961, EC 3.6.1.5). Catalysed by Golgi apyrase: YND1.
  ITP <=> IMP. ITP + H2O <=> IMP + Diphosphate (R00720, EC 3.6.1.66). Catalysed by XTP/dITP diphosphohydrolase: HAM1.
  ITP <=> IDP. ATP + IDP <=> ADP + ITP (R00722, EC 2.7.4.6). Catalysed by nucleoside-diphosphate kinase: ndk1.
  Ethanol <=> Acetaldehyde. Ethanol + NADP+ <=> Acetaldehyde + NADPH + H+ (R00746, EC 1.1.1.2). Catalysed by alcohol dehydrogenase (NADP+): JDV02_000568, JDV02_005773, JDV02_010507.
  Ethanol <=> Acetaldehyde. Ethanol + NAD+ <=> Acetaldehyde + NADH + H+ (R00754, EC 1.1.1.1). Catalysed by S-(hydroxymethyl)glutathione dehydrogenase / alcohol dehydrogenase: FDH1_2; alcohol dehydrogenase, propanol-preferring: ADH1.
  2-(alpha-Hydroxyethyl)thiamine diphosphate <=> Acetaldehyde. Acetaldehyde + Thiamin diphosphate <=> 2-(alpha-Hydroxyethyl)thiamine diphosphate (R00755, EC 4.1.1.1). Catalysed by pyruvate decarboxylase: JDV02_000318, JDV02_003700.
  Mannitol <=> D-Fructose. Mannitol + NADP+ <=> D-Fructose + NADPH + H+ (R00870, EC 1.1.1.138). Catalysed by mannitol 2-dehydrogenase (NADP+): LXR1 (JDV02_008801).
  D-Sorbitol <=> D-Fructose. D-Sorbitol + NAD+ <=> D-Fructose + NADH + H+ (R00875, EC 1.1.1.14). Catalysed by L-iditol 2-dehydrogenase: JDV02_008188.
  Dolichyl phosphate D-mannose <=> GDP-mannose + Dolichyl phosphate. GDP-mannose + Dolichyl phosphate <=> GDP + Dolichyl phosphate D-mannose (R01009, EC 2.4.1.83). Catalysed by dolichol-phosphate mannosyltransferase: DPM1 (JDV02_009636); dolichol phosphate-mannose biosynthesis regulatory protein: dpm2; dolichol-phosphate mannosyltransferase subunit 3: JDV02_008718.
  D-Ribose <=> D-Ribose 5-phosphate. ATP + D-Ribose <=> ADP + D-Ribose 5-phosphate (R01051, EC 2.7.1.15). Catalysed by ribokinase: RBK1 (JDV02_007690).
  ADP-ribose <=> D-Ribose 5-phosphate. ADP-ribose + H2O <=> AMP + D-Ribose 5-phosphate (R01054, EC 3.6.1.13, 3.6.1.-). Catalysed by ADP-ribose diphosphatase: YSA1 (JDV02_000315).
  Nicotinamide-beta-riboside <=> Nicotinamide. Nicotinamide-beta-riboside + H2O <=> Nicotinamide + D-Ribose (R01273, EC 3.2.2.3). Catalysed by uridine nucleosidase: URH1.
  2-Oxosuccinamate <=> Oxaloacetate. 2-Oxosuccinamate + H2O <=> Oxaloacetate + Ammonia (R00348, EC 3.5.1.3). Catalysed by omega-amidase: NIT3_1, NIT3_2.
  Acyl-[acyl-carrier protein] <=> trans-2,3-Dehydroacyl-[acyl-carrier protein]. Acyl-[acyl-carrier protein] + NADP+ <=> trans-2,3-Dehydroacyl-[acyl-carrier protein] + NADPH + H+ (R01404, EC 1.3.1.-). Catalysed by fatty acid synthase subunit beta, fungi type: FAS1_2; mitochondrial enoyl-[acyl-carrier protein] reductase / trans-2-enoyl-CoA reductase: ETR1.
  Formamide <=> Hydrogen cyanide. Formamide <=> Hydrogen cyanide + H2O (R01408, EC 4.2.1.66). Catalysed by cyanide hydratase: JDV02_000539.
  1,4-beta-D-Xylan <=> D-Xylose. D-Xylose + 1,4-beta-D-Xylan <=> 1,4-beta-D-Xylan + H2O (R01433, EC 3.2.1.37). Catalysed by xylan 1,4-beta-xylosidase: JDV02_004046.
  D-Arabinono-1,4-lactone <=> Dehydro-D-arabinono-1,4-lactone. D-Arabinono-1,4-lactone + Oxygen <=> Dehydro-D-arabinono-1,4-lactone + Hydrogen peroxide (R02715, EC 1.1.3.37). Catalysed by D-arabinono-1,4-lactone oxidase: ALO1 (JDV02_000542).
  D-Xylose <=> D-Xylonolactone. D-Xylose + NADP+ <=> D-Xylonolactone + NADPH + H+ (R01430, EC 1.1.1.179). Catalysed by D-xylose 1-dehydrogenase (NADP+, D-xylono-1,5-lactone-forming): XYD1 (JDV02_006256).
  Deoxycytidine <=> dCMP. dCMP + H2O <=> Deoxycytidine + Orthophosphate (R01664, EC 3.1.3.89). Catalysed by 5'-deoxynucleotidase: JDV02_003164.
  Pyridoxal <=> Pyridoxine. Pyridoxine + NADP+ <=> Pyridoxal + NADPH + H+ (R01708, EC 1.1.1.65). Catalysed by pyridoxine 4-dehydrogenase: JDV02_002114.
  Pyridoxal <=> Pyridoxamine. Pyridoxamine + H2O + Oxygen <=> Pyridoxal + Ammonia + Hydrogen peroxide (R01710, EC 1.4.3.5). Catalysed by pyridoxamine 5'-phosphate oxidase: PDX3, JDV02_007930.
  Pyridoxal <=> Pyridoxine. Pyridoxine + Oxygen <=> Pyridoxal + Hydrogen peroxide (R01711, EC 1.4.3.5). Catalysed by pyridoxamine 5'-phosphate oxidase: PDX3, JDV02_007930.
  (R)-S-Lactoylglutathione <=> (R)-Lactate. (R)-S-Lactoylglutathione + H2O <=> Glutathione + (R)-Lactate (R01736, EC 3.1.2.6). Catalysed by hydroxyacylglutathione hydrolase: GLO2_2 (JDV02_005262).
  O-Acetyl-L-homoserine <=> L-Homoserine. Acetyl-CoA + L-Homoserine <=> CoA + O-Acetyl-L-homoserine (R01776, EC 2.3.1.31). Catalysed by homoserine O-acetyltransferase/O-succinyltransferase: JDV02_003073.
  Quinate <=> 3-Dehydroquinate. Quinate + NAD+ <=> 3-Dehydroquinate + NADH + H+ (R01872, EC 1.1.1.24). Catalysed by quinate dehydrogenase: JDV02_003520.
  ADP-ribose <=> alpha-D-Ribose 1-phosphate. ADP-ribose + H2O <=> alpha-D-Ribose 1-phosphate + AMP (R01885, EC 3.6.1.21). Catalysed by ADP-sugar diphosphatase: JDV02_000316.
  D-Glucosamine <=> D-Glucosamine 6-phosphate. ATP + D-Glucosamine <=> ADP + D-Glucosamine 6-phosphate (R01961, EC 2.7.1.1). Catalysed by hexokinase: hxk1, JDV02_008168, NAG5, GLK1.
  D-Glucosamine <=> D-Glucosaminide. D-Glucosamine + D-Glucosaminide <=> D-Glucosaminide + H2O (R01966, EC 3.2.1.165). Catalysed by exo-1,4-beta-D-glucosaminidase: JDV02_002139, GLS93 (JDV02_005701).
  O-Acetyl-L-homoserine <=> L-Homocysteine. O-Acetyl-L-homoserine + Thiosulfate + Thioredoxin + H+ <=> L-Homocysteine + Sulfite + Thioredoxin disulfide + Acetate (R02026). Catalysed by cystathionine gamma-synthase: STR2, JDV02_004643, JDV02_006299, JDV02_008047.
  Imidazole-4-acetaldehyde <=> Imidazole-4-acetate. Imidazole-4-acetaldehyde + NAD+ + H2O <=> Imidazole-4-acetate + NADH + H+ (R04065, EC 1.2.1.3). Catalysed by aldehyde dehydrogenase (NAD+): JDV02_000098, JDV02_002801, ALD5, ALD2_1, ALD2_3.
  N-Methylhistamine <=> Methylimidazole acetaldehyde. N-Methylhistamine + H2O + Oxygen <=> Methylimidazole acetaldehyde + Ammonia + Hydrogen peroxide (R04674, EC 1.4.3.4). Catalysed by monoamine oxidase: JDV02_004677, JDV02_004802, JDV02_009142.
  D-Mannitol 1-phosphate <=> D-Fructose 6-phosphate. D-Mannitol 1-phosphate + NAD+ <=> D-Fructose 6-phosphate + NADH + H+ (R00758, EC 1.1.1.17). Catalysed by mannitol-1-phosphate 5-dehydrogenase: JDV02_003271.
  5alpha-Pregnane-3,20-dione <=> Progesterone. 5alpha-Pregnane-3,20-dione + NADP+ <=> Progesterone + NADPH + H+ (R02208, EC 1.3.1.22). Catalysed by 3-oxo-5-alpha-steroid 4-dehydrogenase 3 / polyprenol reductase: DFG10.
  Arachidonate <=> Phosphatidylcholine. Phosphatidylcholine + H2O <=> 1-Acyl-sn-glycero-3-phosphocholine + Arachidonate (R01317, EC 3.1.1.4). Catalysed by TAG lipase / steryl ester hydrolase / phospholipase A2 / LPA acyltransferase: TGL5; cytosolic phospholipase A2: JDV02_007968.
  Nicotinamide-beta-riboside <=> Nicotinamide D-ribonucleotide. Nicotinamide D-ribonucleotide + H2O <=> Nicotinamide-beta-riboside + Orthophosphate (R02323, EC 3.1.3.-). Catalysed by IMP and pyridine-specific 5'-nucleotidase: ISN1; pyrimidine and pyridine-specific 5'-nucleotidase: SDT1.
  Nicotinamide D-ribonucleotide <=> NAD+. NAD+ + H2O <=> AMP + Nicotinamide D-ribonucleotide (R00103, EC 3.6.1.22). Catalysed by NAD+ diphosphatase: NPY1.
  Nicotinamide D-ribonucleotide <=> NAD+. ATP + Nicotinamide D-ribonucleotide <=> Diphosphate + NAD+ (R00137, EC 2.7.7.1, 2.7.7.18). Catalysed by nicotinamide mononucleotide adenylyltransferase: NMA1; nicotinamide-nucleotide adenylyltransferase: JDV02_010352.
  Nicotinamide-beta-riboside <=> Nicotinamide D-ribonucleotide. ATP + Nicotinamide-beta-riboside <=> ADP + Nicotinamide D-ribonucleotide (R02324, EC 2.7.1.22). Catalysed by nicotinamide/nicotinate riboside kinase: NRK1_1, NRK1_2.
  L-Rhamnofuranose <=> L-Rhamnono-1,4-lactone. L-Rhamnofuranose + NAD+ <=> L-Rhamnono-1,4-lactone + NADH + H+ (R03942, EC 1.1.1.173). Catalysed by L-rhamnose 1-dehydrogenase: DHG2 (JDV02_002154).
  L-Rhamnono-1,4-lactone <=> L-Rhamnonate. L-Rhamnono-1,4-lactone + H2O <=> L-Rhamnonate (R03772, EC 3.1.1.65). Catalysed by L-rhamnono-1,4-lactonase: LRA2 (JDV02_006792).
  L-Rhamnonate <=> 2-Dehydro-3-deoxy-L-rhamnonate. L-Rhamnonate <=> 2-Dehydro-3-deoxy-L-rhamnonate + H2O (R03774, EC 4.2.1.90). Catalysed by L-rhamnonate dehydratase: JDV02_002155.
  2-Dehydro-3-deoxy-L-rhamnonate <=> (S)-Lactaldehyde. 2-Dehydro-3-deoxy-L-rhamnonate <=> (S)-Lactaldehyde + Pyruvate (R02261, EC 4.1.2.53). Catalysed by 2-keto-3-deoxy-L-rhamnonate aldolase: JDV02_006925.
  Deoxycytidine <=> Deoxyuridine. Deoxycytidine + H2O <=> Deoxyuridine + Ammonia (R02485, EC 3.5.4.5). Catalysed by cytidine deaminase: JDV02_001300.
  Deoxyuridine <=> dUMP. dUMP + H2O <=> Deoxyuridine + Orthophosphate (R02102, EC 3.1.3.89). Catalysed by 5'-deoxynucleotidase: JDV02_003164.
  (R)-S-Lactoylglutathione <=> Methylglyoxal. (R)-S-Lactoylglutathione <=> Glutathione + Methylglyoxal (R02530, EC 4.4.1.5). Catalysed by lactoylglutathione lyase: GLO1 (JDV02_004565).
  N-Trimethyl-2-aminoethylphosphonate <=> CMP-N-trimethyl-2-aminoethylphosphonate. CTP + N-Trimethyl-2-aminoethylphosphonate <=> Diphosphate + CMP-N-trimethyl-2-aminoethylphosphonate (R02590, EC 2.7.7.15). Catalysed by choline-phosphate cytidylyltransferase: PCT1.
  beta-D-Fructose 6-phosphate <=> alpha-D-Glucose 6-phosphate. alpha-D-Glucose 6-phosphate <=> beta-D-Fructose 6-phosphate (R02740, EC 5.3.1.9). Catalysed by glucose-6-phosphate isomerase: PGI1.
  2-Deoxy-D-ribose 5-phosphate <=> Deoxyribose. 2-Deoxy-D-ribose 5-phosphate + ADP <=> Deoxyribose + ATP (R02750, EC 2.7.1.15). Catalysed by ribokinase: RBK1.
  3-Oxoacyl-[acyl-carrier protein] <=> (3R)-3-Hydroxyacyl-[acyl-carrier protein]. (3R)-3-Hydroxyacyl-[acyl-carrier protein] + NADP+ <=> 3-Oxoacyl-[acyl-carrier protein] + NADPH + H+ (R02767, EC 1.1.1.100, 1.1.1.-). Catalysed by 3-oxoacyl-[acyl-carrier protein] reductase: JDV02_000570, JDV02_005342, JDV02_009635; carbonyl reductase 4 / 3-oxoacyl-[acyl-carrier protein] reductase beta subunit: JDV02_006064.
  XTP <=> Xanthosine 5'-phosphate. XTP + H2O <=> Xanthosine 5'-phosphate + Diphosphate (R02720, EC 3.6.1.66). Catalysed by XTP/dITP diphosphohydrolase: HAM1.
